AGORA2 Shigella sonnei 4822 66: CoA synthesis
Organism: Shigella sonnei 4822 66
12 reactions and 10 genes.

reaction | equation | compartment | EC | gene rule | PMID
3-methyl-2-oxobutanoate hydroxymethyltransferase | 3-methyl-2-oxobutanoate + H2O + 5,10-Methylenetetrahydrofolate → 2-Dehydropantoate + 5,6,7,8-Tetrahydrofolate | cytosol | 2.1.2.11 | 766164.3.128.peg | -
2-dehydropantoate 2-reductase | 2-Dehydropantoate + H+ + NADPH → NADP+ + (R)-Pantoate | cytosol | 1.1.1.169 | 766164.3.418.peg | -
pantothenate synthase | beta-alanine + ATP + (R)-Pantoate → AMP + H+ + (R)-Pantothenate + Diphosphate | cytosol | 6.3.2.1 | 766164.3.127.peg | -
Pantothenate Kinase | ATP + (R)-Pantothenate → D-4-Phosphopantothenate + ADP + H+ | cytosol | 2.7.1.33 | 766164.3.3543_7.peg | -
Phosphopantothenate-Cysteine Ligase | D-4-Phosphopantothenate + ATP + L-cysteine → N-((R)-4-Phosphopantothenoyl)-L-cysteine + AMP + H+ + Diphosphate | cytosol | 6.3.2.-, 6.3.2.5 | BD96_RS03960 | -
Phosphopantothenoylcysteine Decarboxylase | N-((R)-4-Phosphopantothenoyl)-L-cysteine + H+ → CO2 + Pantetheine 4-phosphate | cytosol | 4.1.1.36 | 766164.3.3929.peg | -
Phosphopantetheine Adenylyltransferase (Ec 2.7.7.3) | ATP + H+ + Pantetheine 4-phosphate → Dephospho-CoA + Diphosphate | cytosol | - | 766164.3.3936_15.peg | -
Dephospho Coenzyme A Kinase | ATP + Dephospho-CoA → ADP + CoA + H+ | cytosol | 2.7.1.24 | 766164.3.96_12.peg | -
ATP:Pantothenate 4-Phosphotransferase | ATP + pantetheine ⇌ ADP + H+ + Pantetheine 4-phosphate | cytosol | 2.7.1.33 | 766164.3.3543_7.peg | -
(R)-4-Phosphopantothenate:L-Cysteine Ligase Ec:6.3.2.5 | D-4-Phosphopantothenate + CTP + L-cysteine → N-((R)-4-Phosphopantothenoyl)-L-cysteine + CMP + H+ + Diphosphate | cytosol | 6.3.2.5 | 766164.3.3929.peg | -
acyl-carrier protein synthase | apoprotein + CoA → acyl carrier protein + H+ + adenosine 3,5-bismonophosphate(4-) | cytosol | 2.7.8.7 | BD96_RS09085 | -
[acyl-carrier-protein] phosphodiesterase | acyl carrier protein + H2O → apoprotein + H+ + Pantetheine 4-phosphate | cytosol | 3.1.4.14 | BD96_RS19135 | -

Genes: BD96_RS09085, BD96_RS19135, 766164.3.96_12.peg, 766164.3.418.peg, 766164.3.128.peg, 766164.3.127.peg, 766164.3.3543_7.peg, 766164.3.3929.peg, BD96_RS03960, 766164.3.3936_15.peg